AGORA2 Stenotrophomonas maltophilia ISMMS3: Nucleotide salvage pathway
Organism: Stenotrophomonas maltophilia ISMMS3
4 reactions and 3 genes.

1. Adenine Phosphoribosyltransferase (ADPT), EC 2.4.2.7, 2.4.2.8
   Adenine + 5-Phospho-alpha-D-ribose 1-diphosphate → AMP + Diphosphate  (cytosol)
   Genes: Stenotrophomonas_maltophilia_ISMMS3__.RAST.CDS.1844

2. Guanine Phosphoribosyltransferase (GUAPRT), EC 2.4.2.22, 2.4.2.7, 2.4.2.8
   Guanine + 5-Phospho-alpha-D-ribose 1-diphosphate → GMP + Diphosphate  (cytosol)
   Genes: Stenotrophomonas_maltophilia_ISMMS3__.RAST.CDS.3286

3. Hypoxanthine Phosphoribosyltransferase (Hypoxanthine) (HXPRT), EC 2.4.2.8
   Hypoxanthine + 5-Phospho-alpha-D-ribose 1-diphosphate → IMP + Diphosphate  (cytosol)
   Genes: Stenotrophomonas_maltophilia_ISMMS3__.RAST.CDS.3286

4. uracil phosphoribosyltransferase (UPPRT), EC 2.4.2.9
   5-Phospho-alpha-D-ribose 1-diphosphate + uracil → Diphosphate + UMP  (cytosol)
   Genes: unknown gene and Stenotrophomonas_maltophilia_ISMMS3__.RAST.CDS.1707

Genes: Stenotrophomonas_maltophilia_ISMMS3__.RAST.CDS.1844, Stenotrophomonas_maltophilia_ISMMS3__.RAST.CDS.3286, Stenotrophomonas_maltophilia_ISMMS3__.RAST.CDS.1707